272947.5 (emmamglass/PATHGENN): One carbon pool by folate
Organism: Rickettsia prowazekii str. Madrid E
5 reactions and 6 genes.
The model file names no subsystems; reactions are grouped by the subsystem or pathway that their identifiers have in BiGG, VMH, KEGG or MetaCyc, so a group may be only a fragment of its pathway.
Identifiers like rpr:RP515 are KEGG genes, often of other species, which seem to stand in for this genome's matching genes.

1. Methenyltetrahydrofolate Cyclohydrolase (rxn35246_c), EC 3.5.4.9
   10-Formyltetrahydrofolate + H+ <=> 5-10-Methenyltetrahydrofolate + H2O  (cytosol)
   Genes: rpr:RP515

2. Methylenetetrahydrofolate Dehydrogenase (Nadp+) (rxn32777_c), EC 1.5.1.5
   NADPH + 5-10-Methenyltetrahydrofolate <=> NADP + 5-10-Methylenetetrahydrofolate  (cytosol)
   Genes: rpr:RP515

3. 10-Formyltetrahydrofolate:L-methionyl-tRNA N-formyltransferase (rxn30128_c), EC 2.1.2.9
   L-Methionyl-tRNA + 10-Formyltetrahydrofolate <=> N-Formylmethionyl-tRNA + H+ + Tetrahydrofolate  (cytosol)
   Genes: tmr:Tmar_0918 or srb:P148_SR1C001G0826 or rpl:H375_4110

4. RXN-6321 (rxn24149_c), EC 2.1.2.10
   5-Formyltetrahydrofolate + H+ => H2O + 5-10-Methenyltetrahydrofolate  (cytosol)
   Genes: hwa:HQ_3112A

5. 5-Formyltetrahydrofolate Cyclo-Ligase (rxn32228_c), EC 6.3.3.2
   ATP + 5-Formyltetrahydrofolate => ADP + Phosphate + 5-10-Methenyltetrahydrofolate  (cytosol)
   Genes: rpo:MA1_02240

Genes: rpr:RP515, tmr:Tmar_0918, srb:P148_SR1C001G0826, rpl:H375_4110, hwa:HQ_3112A, rpo:MA1_02240